output_orthofinder_from_HS (PaulineGHG/aucomana), a genome-scale metabolic model of an organism or community that the file does not name: subsystems with one or two reactions (part 3 of 5)

Escherichia coli serotype O:169 O antigen biosynthesis
1. undecaprenyl-phosphate alpha-N-acetylglucosaminyl 1-phosphatetransferase (GLCNACPTRANS-RXN)
   UDP-N-acetyl-α-D-glucosamine + di-trans,octa-cis-undecaprenyl phosphate → α-D-GlcNAc-PP-Und + UMP  (cytosol)
   Genes: SF3858

Escherichia coli serotype O:149/Shigella boydii serotype O1 O antigen biosynthesis
1. undecaprenyl-phosphate alpha-N-acetylglucosaminyl 1-phosphatetransferase (GLCNACPTRANS-RXN)
   UDP-N-acetyl-α-D-glucosamine + di-trans,octa-cis-undecaprenyl phosphate → α-D-GlcNAc-PP-Und + UMP  (cytosol)
   Genes: SF3858

Escherichia coli serotype O:9a O antigen biosynthesis
1. undecaprenyl-phosphate alpha-N-acetylglucosaminyl 1-phosphatetransferase (GLCNACPTRANS-RXN)
   UDP-N-acetyl-α-D-glucosamine + di-trans,octa-cis-undecaprenyl phosphate → α-D-GlcNAc-PP-Und + UMP  (cytosol)
   Genes: SF3858

Escherichia coli serotype O:21/Salmonella enterica serotype O:38 O antigen biosynthesis
1. undecaprenyl-phosphate alpha-N-acetylglucosaminyl 1-phosphatetransferase (GLCNACPTRANS-RXN)
   UDP-N-acetyl-α-D-glucosamine + di-trans,octa-cis-undecaprenyl phosphate → α-D-GlcNAc-PP-Und + UMP  (cytosol)
   Genes: SF3858

Escherichia coli serotype O:51/Salmonella enterica serotype O:57 O antigen biosynthesis
1. undecaprenyl-phosphate alpha-N-acetylglucosaminyl 1-phosphatetransferase (GLCNACPTRANS-RXN)
   UDP-N-acetyl-α-D-glucosamine + di-trans,octa-cis-undecaprenyl phosphate → α-D-GlcNAc-PP-Und + UMP  (cytosol)
   Genes: SF3858

Escherichia coli serotype O:8 O antigen biosynthesis
1. undecaprenyl-phosphate alpha-N-acetylglucosaminyl 1-phosphatetransferase (GLCNACPTRANS-RXN)
   UDP-N-acetyl-α-D-glucosamine + di-trans,octa-cis-undecaprenyl phosphate → α-D-GlcNAc-PP-Und + UMP  (cytosol)
   Genes: SF3858

Escherichia coli serotype O:56 O antigen biosynthesis
1. undecaprenyl-phosphate alpha-N-acetylglucosaminyl 1-phosphatetransferase (GLCNACPTRANS-RXN)
   UDP-N-acetyl-α-D-glucosamine + di-trans,octa-cis-undecaprenyl phosphate → α-D-GlcNAc-PP-Und + UMP  (cytosol)
   Genes: SF3858

Escherichia coli serotype O:128 O antigen biosynthesis
1. undecaprenyl-phosphate alpha-N-acetylglucosaminyl 1-phosphatetransferase (GLCNACPTRANS-RXN)
   UDP-N-acetyl-α-D-glucosamine + di-trans,octa-cis-undecaprenyl phosphate → α-D-GlcNAc-PP-Und + UMP  (cytosol)
   Genes: SF3858

Escherichia coli serotype O:152 O antigen biosynthesis
1. undecaprenyl-phosphate alpha-N-acetylglucosaminyl 1-phosphatetransferase (GLCNACPTRANS-RXN)
   UDP-N-acetyl-α-D-glucosamine + di-trans,octa-cis-undecaprenyl phosphate → α-D-GlcNAc-PP-Und + UMP  (cytosol)
   Genes: SF3858

Escherichia coli serotype O:157/Salmonella enterica serotype O:30 O antigen biosynthesis
1. undecaprenyl-phosphate alpha-N-acetylglucosaminyl 1-phosphatetransferase (GLCNACPTRANS-RXN)
   UDP-N-acetyl-α-D-glucosamine + di-trans,octa-cis-undecaprenyl phosphate → α-D-GlcNAc-PP-Und + UMP  (cytosol)
   Genes: SF3858

Salmonella enterica serotype O:13 O antigen biosynthesis
1. undecaprenyl-phosphate alpha-N-acetylglucosaminyl 1-phosphatetransferase (GLCNACPTRANS-RXN)
   UDP-N-acetyl-α-D-glucosamine + di-trans,octa-cis-undecaprenyl phosphate → α-D-GlcNAc-PP-Und + UMP  (cytosol)
   Genes: SF3858

Escherichia coli serotype O:49 O antigen biosynthesis
1. undecaprenyl-phosphate alpha-N-acetylglucosaminyl 1-phosphatetransferase (GLCNACPTRANS-RXN)
   UDP-N-acetyl-α-D-glucosamine + di-trans,octa-cis-undecaprenyl phosphate → α-D-GlcNAc-PP-Und + UMP  (cytosol)
   Genes: SF3858

Escherichia coli serotype O:50 O antigen biosynthesis
1. undecaprenyl-phosphate alpha-N-acetylglucosaminyl 1-phosphatetransferase (GLCNACPTRANS-RXN)
   UDP-N-acetyl-α-D-glucosamine + di-trans,octa-cis-undecaprenyl phosphate → α-D-GlcNAc-PP-Und + UMP  (cytosol)
   Genes: SF3858

Escherichia coli serotype O:7 O antigen biosynthesis
1. undecaprenyl-phosphate alpha-N-acetylglucosaminyl 1-phosphatetransferase (GLCNACPTRANS-RXN)
   UDP-N-acetyl-α-D-glucosamine + di-trans,octa-cis-undecaprenyl phosphate → α-D-GlcNAc-PP-Und + UMP  (cytosol)
   Genes: SF3858

Escherichia coli serotype O:1B/Salmonella enterica serotype O:42 O antigen biosynthesis
1. undecaprenyl-phosphate alpha-N-acetylglucosaminyl 1-phosphatetransferase (GLCNACPTRANS-RXN)
   UDP-N-acetyl-α-D-glucosamine + di-trans,octa-cis-undecaprenyl phosphate → α-D-GlcNAc-PP-Und + UMP  (cytosol)
   Genes: SF3858
2. UDP-N-acetylglucosamine 2-epimerase (UDPGLCNACEPIM-RXN)
   UDP-N-acetyl-α-D-glucosamine ⇌ UDP-N-acetyl-α-D-mannosamine  (cytosol)
   Genes: SF3860

Shigella boydii serotype 6 O antigen biosynthesis
1. undecaprenyl-phosphate alpha-N-acetylglucosaminyl 1-phosphatetransferase (GLCNACPTRANS-RXN)
   UDP-N-acetyl-α-D-glucosamine + di-trans,octa-cis-undecaprenyl phosphate → α-D-GlcNAc-PP-Und + UMP  (cytosol)
   Genes: SF3858

Escherichia coli serotype O:71/Salmonella enterica serotype O:28ac O antigen biosynthesis
1. undecaprenyl-phosphate alpha-N-acetylglucosaminyl 1-phosphatetransferase (GLCNACPTRANS-RXN)
   UDP-N-acetyl-α-D-glucosamine + di-trans,octa-cis-undecaprenyl phosphate → α-D-GlcNAc-PP-Und + UMP  (cytosol)
   Genes: SF3858

Escherichia coli serotype O:52 O antigen biosynthesis
1. undecaprenyl-phosphate alpha-N-acetylglucosaminyl 1-phosphatetransferase (GLCNACPTRANS-RXN)
   UDP-N-acetyl-α-D-glucosamine + di-trans,octa-cis-undecaprenyl phosphate → α-D-GlcNAc-PP-Und + UMP  (cytosol)
   Genes: SF3858

Escherichia coli serotype O:2 O antigen biosynthesis
1. undecaprenyl-phosphate alpha-N-acetylglucosaminyl 1-phosphatetransferase (GLCNACPTRANS-RXN)
   UDP-N-acetyl-α-D-glucosamine + di-trans,octa-cis-undecaprenyl phosphate → α-D-GlcNAc-PP-Und + UMP  (cytosol)
   Genes: SF3858

Escherichia coli serotype O:104 O antigen biosynthesis
1. undecaprenyl-phosphate alpha-N-acetylglucosaminyl 1-phosphatetransferase (GLCNACPTRANS-RXN)
   UDP-N-acetyl-α-D-glucosamine + di-trans,octa-cis-undecaprenyl phosphate → α-D-GlcNAc-PP-Und + UMP  (cytosol)
   Genes: SF3858

Escherichia coli serotype O:9 O antigen biosynthesis
1. undecaprenyl-phosphate alpha-N-acetylglucosaminyl 1-phosphatetransferase (GLCNACPTRANS-RXN)
   UDP-N-acetyl-α-D-glucosamine + di-trans,octa-cis-undecaprenyl phosphate → α-D-GlcNAc-PP-Und + UMP  (cytosol)
   Genes: SF3858

Salmonella enterica serotype O:39 O antigen biosynthesis
1. undecaprenyl-phosphate alpha-N-acetylglucosaminyl 1-phosphatetransferase (GLCNACPTRANS-RXN)
   UDP-N-acetyl-α-D-glucosamine + di-trans,octa-cis-undecaprenyl phosphate → α-D-GlcNAc-PP-Und + UMP  (cytosol)
   Genes: SF3858

Escherichia coli serotype O:85/Salmonella enterica serotype O:17 O antigen biosynthesis
1. undecaprenyl-phosphate alpha-N-acetylglucosaminyl 1-phosphatetransferase (GLCNACPTRANS-RXN)
   UDP-N-acetyl-α-D-glucosamine + di-trans,octa-cis-undecaprenyl phosphate → α-D-GlcNAc-PP-Und + UMP  (cytosol)
   Genes: SF3858
2. UDP-N-acetylglucosamine 2-epimerase (UDPGLCNACEPIM-RXN)
   UDP-N-acetyl-α-D-glucosamine ⇌ UDP-N-acetyl-α-D-mannosamine  (cytosol)
   Genes: SF3860

glucosylglycerol biosynthesis
1. glucose-1-phosphate adenylyltransferase (GLUC1PADENYLTRANS-RXN)
   H+ + ATP + α-D-glucopyranose 1-phosphate → ADP-α-D-glucose + diphosphate  (cytosol)
   Genes: SF3453
2. phosphoglucomutase, alpha-D-glucose phosphate-specific (PHOSPHOGLUCMUT-RXN)
   α-D-glucopyranose 1-phosphate ⇌ D-glucopyranose 6-phosphate  (cytosol)
   Genes: SF0605

UDP-alpha-D-glucose biosynthesis I
1. UTP-glucose-1-phosphate uridylyltransferase (GLUC1PURIDYLTRANS-RXN)
   α-D-glucopyranose 1-phosphate + H+ + UTP ⇌ UDP-α-D-glucose + diphosphate  (cytosol)
   Genes: SF1236
2. phosphoglucomutase, alpha-D-glucose phosphate-specific (PHOSPHOGLUCMUT-RXN)
   α-D-glucopyranose 1-phosphate ⇌ D-glucopyranose 6-phosphate  (cytosol)
   Genes: SF0605

D-glucarate degradation II
1. glucarate dehydratase (GLUCARDEHYDRA-RXN)
   D-glucarate → H2O + 5-dehydro-4-deoxy-D-glucarate  (cytosol)
   Genes: (SF2801) or (SF2800)

sucrose degradation III (sucrose invertase)
1. glucokinase (GLUCOKIN-RXN)
   D-glucopyranose + ATP → D-glucopyranose 6-phosphate + ADP + H+  (cytosol)
   Genes: SF2454
2. glucose-6-phosphate isomerase (PGLUCISOM-RXN)
   D-glucopyranose 6-phosphate ⇌ β-D-fructofuranose 6-phosphate  (cytosol)
   Genes: SF4180

trehalose degradation I (low osmolarity)
1. alpha,alpha-phosphotrehalase (TRE6PHYDRO-RXN)
   α,α-trehalose 6-phosphate + H2O → D-glucopyranose 6-phosphate + D-glucopyranose  (cytosol)
   Genes: SF4251
2. glucokinase (GLUCOKIN-RXN)
   D-glucopyranose + ATP → D-glucopyranose 6-phosphate + ADP + H+  (cytosol)
   Genes: SF2454

trehalose degradation V
1. glucokinase (GLUCOKIN-RXN)
   D-glucopyranose + ATP → D-glucopyranose 6-phosphate + ADP + H+  (cytosol)
   Genes: SF2454
2. phosphoglucomutase, alpha-D-glucose phosphate-specific (PHOSPHOGLUCMUT-RXN)
   α-D-glucopyranose 1-phosphate ⇌ D-glucopyranose 6-phosphate  (cytosol)
   Genes: SF0605

trehalose degradation II (cytosolic)
1. glucokinase (GLUCOKIN-RXN)
   D-glucopyranose + ATP → D-glucopyranose 6-phosphate + ADP + H+  (cytosol)
   Genes: SF2454
2. cytoplasmic trehalase TreF (TREHALA-RXN)
   α,α-trehalose + H2O → β-D-glucopyranose + α-D-glucopyranose  (cytosol)
   Genes: (SF3550) or (SF1200)

GDP-glucose biosynthesis
1. glucokinase (GLUCOKIN-RXN)
   D-glucopyranose + ATP → D-glucopyranose 6-phosphate + ADP + H+  (cytosol)
   Genes: SF2454
2. phosphoglucomutase, alpha-D-glucose phosphate-specific (PHOSPHOGLUCMUT-RXN)
   α-D-glucopyranose 1-phosphate ⇌ D-glucopyranose 6-phosphate  (cytosol)
   Genes: SF0605

D-gluconate degradation
1. thermosensitive gluconokinase (GLUCONOKIN-RXN)
   ATP + D-gluconate → H+ + D-gluconate 6-phosphate + ADP  (cytosol)
   Genes: SF3459

L-idonate degradation
1. thermosensitive gluconokinase (GLUCONOKIN-RXN)
   ATP + D-gluconate → H+ + D-gluconate 6-phosphate + ADP  (cytosol)
   Genes: SF3459

sorbitol biosynthesis II
1. thermosensitive gluconokinase (GLUCONOKIN-RXN)
   ATP + D-gluconate → H+ + D-gluconate 6-phosphate + ADP  (cytosol)
   Genes: SF3459

chitin degradation I (archaea)
1. glucosamine-6-phosphate isomerase (GLUCOSAMINE-6-P-DEAMIN-RXN)
   α-D-glucosamine 6-phosphate + H2O ⇌ β-D-fructofuranose 6-phosphate + ammonium  (cytosol)
   Genes: (SF0615) or (SF3739)

N-acetylglucosamine degradation I
1. glucosamine-6-phosphate isomerase (GLUCOSAMINE-6-P-DEAMIN-RXN)
   α-D-glucosamine 6-phosphate + H2O ⇌ β-D-fructofuranose 6-phosphate + ammonium  (cytosol)
   Genes: (SF0615) or (SF3739)
2. N-acetylglucosamine-6-phosphate deacetylase (NAG6PDEACET-RXN)
   N-acetyl-D-glucosamine 6-phosphate + H2O → D-glucosamine 6-phosphate + acetate  (cytosol)
   Genes: (SF0616) or (SF3172)

L-glutamine degradation II
1. glutamate synthase (NADPH) (GLUTAMATESYN-RXN)
   H+ + L-glutamine + 2-oxoglutarate + NADPH → 2 L-glutamate + NADP+  (cytosol)
   Genes: (SF3253) or (SF3252)

L-asparagine biosynthesis III (tRNA-dependent)
1. glutaminase (GLUTAMIN-RXN)
   L-glutamine + H2O → L-glutamate + ammonium  (cytosol)
   Genes: (SF2087) or (SF0029) or (SF2553) or (SF2795) or (SF0619) or (SF2085) or (SF0030) or (SF3252) or (SF0430) or (SF1569) or (SF3253)

L-glutamine degradation I
1. glutaminase (GLUTAMIN-RXN)
   L-glutamine + H2O → L-glutamate + ammonium  (cytosol)
   Genes: (SF2087) or (SF0029) or (SF2553) or (SF2795) or (SF0619) or (SF2085) or (SF0030) or (SF3252) or (SF0430) or (SF1569) or (SF3253)

glutaminyl-tRNAgln biosynthesis via transamidation
1. glutaminase (GLUTAMIN-RXN)
   L-glutamine + H2O → L-glutamate + ammonium  (cytosol)
   Genes: (SF2087) or (SF0029) or (SF2553) or (SF2795) or (SF0619) or (SF2085) or (SF0030) or (SF3252) or (SF0430) or (SF1569) or (SF3253)

L-glutamate biosynthesis I
1. glutaminase (GLUTAMIN-RXN)
   L-glutamine + H2O → L-glutamate + ammonium  (cytosol)
   Genes: (SF2087) or (SF0029) or (SF2553) or (SF2795) or (SF0619) or (SF2085) or (SF0030) or (SF3252) or (SF0430) or (SF1569) or (SF3253)
2. NADP-specific glutamate dehydrogenase (GLUTDEHYD-RXN)
   NADP+ + L-glutamate + H2O ⇌ H+ + ammonium + 2-oxoglutarate + NADPH  (cytosol)
   Genes: (SF3253) or (SF3252) or (SF1462)

L-glutamine biosynthesis I
1. glutamine synthetase (GLUTAMINESYN-RXN)
   ammonium + L-glutamate + ATP → H+ + L-glutamine + ADP + phosphate  (cytosol)
   Genes: SF3940

ammonia assimilation cycle I
1. glutamine synthetase (GLUTAMINESYN-RXN)
   ammonium + L-glutamate + ATP → H+ + L-glutamine + ADP + phosphate  (cytosol)
   Genes: SF3940

ammonia assimilation cycle II
1. glutamine synthetase (GLUTAMINESYN-RXN)
   ammonium + L-glutamate + ATP → H+ + L-glutamine + ADP + phosphate  (cytosol)
   Genes: SF3940

glutathione-peroxide redox reactions
1. glutathione-disulfide reductase (GLUTATHIONE-REDUCT-NADPH-RXN)
   glutathione disulfide + NADPH + H+ → 2 glutathione + NADP+  (cytosol)
   Genes: SF3531

glutathione biosynthesis
1. glutamate--cysteine ligase (GLUTCYSLIG-RXN)
   L-glutamate + ATP + L-cysteine → γ-L-glutamyl-L-cysteine + ADP + phosphate + H+  (cytosol)
   Genes: SF2715
2. glutathione synthase (GLUTATHIONE-SYN-RXN)
   ATP + glycine + γ-L-glutamyl-L-cysteine → glutathione + ADP + phosphate + H+  (cytosol)
   Genes: SF2938

homoglutathione biosynthesis
1. glutamate--cysteine ligase (GLUTCYSLIG-RXN)
   L-glutamate + ATP + L-cysteine → γ-L-glutamyl-L-cysteine + ADP + phosphate + H+  (cytosol)
   Genes: SF2715

ergothioneine biosynthesis I (bacteria)
1. glutamate--cysteine ligase (GLUTCYSLIG-RXN)
   L-glutamate + ATP + L-cysteine → γ-L-glutamyl-L-cysteine + ADP + phosphate + H+  (cytosol)
   Genes: SF2715

L-glutamate degradation IX (via 4-aminobutanoate)
1. glutamate decarboxylase GadB (GLUTDECARBOX-RXN)
   H+ + L-glutamate → CO2 + 4-aminobutanoate  (cytosol)
   Genes: (SF3594) or (SF1734)

L-glutamate biosynthesis III
1. NADP-specific glutamate dehydrogenase (GLUTDEHYD-RXN)
   NADP+ + L-glutamate + H2O ⇌ H+ + ammonium + 2-oxoglutarate + NADPH  (cytosol)
   Genes: (SF3253) or (SF3252) or (SF1462)

L-Ndelta-acetylornithine biosynthesis
1. glutamate 5-kinase (GLUTKIN-RXN)
   L-glutamate + ATP → γ-L-glutamyl 5-phosphate + ADP  (cytosol)
   Genes: SF0292
2. gamma-glutamyl phosphate reductase (GLUTSEMIALDEHYDROG-RXN)
   γ-L-glutamyl 5-phosphate + NADPH + H+ → NADP+ + L-glutamate-5-semialdehyde + phosphate  (cytosol)
   Genes: SF0293

L-ornithine biosynthesis II
1. glutamate 5-kinase (GLUTKIN-RXN)
   L-glutamate + ATP → γ-L-glutamyl 5-phosphate + ADP  (cytosol)
   Genes: SF0292
2. gamma-glutamyl phosphate reductase (GLUTSEMIALDEHYDROG-RXN)
   γ-L-glutamyl 5-phosphate + NADPH + H+ → NADP+ + L-glutamate-5-semialdehyde + phosphate  (cytosol)
   Genes: SF0293

glycerol degradation I
1. glycerol kinase (GLYCEROL-KIN-RXN)
   glycerol + ATP ⇌ H+ + sn-glycerol 3-phosphate + ADP  (cytosol)
   Genes: SF4004
2. glycerol-3-phosphate dehydrogenase (RXN-15745)
   an electron-transfer quinone + sn-glycerol 3-phosphate → an electron-transfer quinol + glycerone phosphate  (cytosol)
   Genes: (SF2325) or (SF3448) or (SF2324) or (SF2323)

ethylene glycol degradation
1. lactaldehyde reductase (GLYCOLALDREDUCT-RXN)
   ethylene glycol + NAD+ ⇌ glycolaldehyde + NADH + H+  (cytosol)
   Genes: SF2813
2. aldehyde dehydrogenase A (GLYCOLALD-DEHYDROG-RXN)
   glycolaldehyde + H2O + NAD+ → glycolate + NADH + 2 H+  (cytosol)
   Genes: SF1797

glycerophosphodiester degradation
1. glycerophosphoryl diester phosphodiesterase (GLYCPDIESTER-RXN)
   a glycerophosphodiester + H2O → an alcohol + sn-glycerol 3-phosphate + H+  (cytosol)
   Genes: (SF2321) or (SF3466)
2. glycerol-3-phosphate dehydrogenase (RXN-15745)
   an electron-transfer quinone + sn-glycerol 3-phosphate → an electron-transfer quinol + glycerone phosphate  (cytosol)
   Genes: (SF2325) or (SF3448) or (SF2324) or (SF2323)

glycine biosynthesis I
1. serine hydroxymethyltransferase (GLYOHMETRANS-RXN)
   L-serine + a tetrahydrofolate ⇌ a 5,10-methylenetetrahydrofolate + glycine + H2O  (cytosol)
   Genes: SF2598

glycine betaine degradation I
1. serine hydroxymethyltransferase (GLYOHMETRANS-RXN)
   L-serine + a tetrahydrofolate ⇌ a 5,10-methylenetetrahydrofolate + glycine + H2O  (cytosol)
   Genes: SF2598
2. L-serine ammonia-lyase (RXN-15125)
   L-serine → H2O + 2-aminoprop-2-enoate  (cytosol)
   Genes: (SF3152) or (SF2811) or (SF1414)

glycine betaine degradation II (mammalian)
1. serine hydroxymethyltransferase (GLYOHMETRANS-RXN)
   L-serine + a tetrahydrofolate ⇌ a 5,10-methylenetetrahydrofolate + glycine + H2O  (cytosol)
   Genes: SF2598

methylglyoxal degradation I
1. lactoylglutathione lyase (GLYOXI-RXN)
   (R)-S-lactoylglutathione ⇌ glutathione + methylglyoxal  (cytosol)
   Genes: SF1678
2. hydroxyacylglutathione hydrolase (GLYOXII-RXN)
   (R)-S-lactoylglutathione + H2O → H+ + glutathione + (R)-lactate  (cytosol)
   Genes: SF0198

PWY-5386-1
1. lactoylglutathione lyase (GLYOXI-RXN)
   (R)-S-lactoylglutathione ⇌ glutathione + methylglyoxal  (cytosol)
   Genes: SF1678
2. hydroxyacylglutathione hydrolase (GLYOXII-RXN)
   (R)-S-lactoylglutathione + H2O → H+ + glutathione + (R)-lactate  (cytosol)
   Genes: SF0198

glutathionylspermidine biosynthesis
1. glutathionylspermidine synthase domain protein (GSPSYN-RXN)
   spermidine + glutathione + ATP → H+ + glutathionylspermidine + ADP + phosphate  (cytosol)
   Genes: (SF3035) or (SF4339)

erythro-tetrahydrobiopterin biosynthesis I
1. GTP cyclohydrolase I (GTP-CYCLOHYDRO-I-RXN)
   GTP + H2O → H+ + formate + 7,8-dihydroneopterin 3'-triphosphate  (cytosol)
   Genes: SF2238

6-hydroxymethyl-dihydropterin diphosphate biosynthesis IV (Plasmodium)
1. GTP cyclohydrolase I (GTP-CYCLOHYDRO-I-RXN)
   GTP + H2O → H+ + formate + 7,8-dihydroneopterin 3'-triphosphate  (cytosol)
   Genes: SF2238
2. 2-amino-4-hydroxy-6- hydroxymethyldihydropteridine pyrophosphokinase (H2PTERIDINEPYROPHOSPHOKIN-RXN)
   6-(hydroxymethyl)-7,8-dihydropterin + ATP → H+ + (7,8-dihydropterin-6-yl)methyl diphosphate + AMP  (cytosol)
   Genes: SF0134

tetrahydromonapterin biosynthesis
1. GTP cyclohydrolase I (GTP-CYCLOHYDRO-I-RXN)
   GTP + H2O → H+ + formate + 7,8-dihydroneopterin 3'-triphosphate  (cytosol)
   Genes: SF2238
2. D-erythro-7,8-dihydroneopterin triphosphate epimerase (H2NTPEPIM-RXN)
   7,8-dihydroneopterin 3'-triphosphate ⇌ 7,8-dihydromonapterin triphosphate  (cytosol)
   Genes: SF2379

preQ0 biosynthesis
1. GTP cyclohydrolase I (GTP-CYCLOHYDRO-I-RXN)
   GTP + H2O → H+ + formate + 7,8-dihydroneopterin 3'-triphosphate  (cytosol)
   Genes: SF2238

threo-tetrahydrobiopterin biosynthesis
1. GTP cyclohydrolase I (GTP-CYCLOHYDRO-I-RXN)
   GTP + H2O → H+ + formate + 7,8-dihydroneopterin 3'-triphosphate  (cytosol)
   Genes: SF2238

drosopterin and aurodrosopterin biosynthesis
1. GTP cyclohydrolase I (GTP-CYCLOHYDRO-I-RXN)
   GTP + H2O → H+ + formate + 7,8-dihydroneopterin 3'-triphosphate  (cytosol)
   Genes: SF2238

guanine and guanosine salvage III
1. inosine kinase (GUANOSINEKIN-RXN)
   guanosine + ATP → H+ + GMP + ADP  (cytosol)
   Genes: SF0422

guanine and guanosine salvage II
1. hypoxanthine phosphoribosyltransferase (GUANPRIBOSYLTRAN-RXN)
   guanine + 5-phospho-α-D-ribose 1-diphosphate → GMP + diphosphate  (cytosol)
   Genes: (SF0122) or (SF0286)

guanine and guanosine salvage
1. purine nucleoside phosphorylase (RXN0-5199)
   guanosine + phosphate ⇌ guanine + α-D-ribose-1-phosphate  (cytosol)
   Genes: SF4416
2. hypoxanthine phosphoribosyltransferase (GUANPRIBOSYLTRAN-RXN)
   guanine + 5-phospho-α-D-ribose 1-diphosphate → GMP + diphosphate  (cytosol)
   Genes: (SF0122) or (SF0286)

6-hydroxymethyl-dihydropterin diphosphate biosynthesis II (Methanocaldococcus)
1. dihydroneopterin aldolase (H2NEOPTERINALDOL-RXN)
   D-erythro-7,8-dihydroneopterin → 6-(hydroxymethyl)-7,8-dihydropterin + glycolaldehyde  (cytosol)
   Genes: SF3099
2. 2-amino-4-hydroxy-6- hydroxymethyldihydropteridine pyrophosphokinase (H2PTERIDINEPYROPHOSPHOKIN-RXN)
   6-(hydroxymethyl)-7,8-dihydropterin + ATP → H+ + (7,8-dihydropterin-6-yl)methyl diphosphate + AMP  (cytosol)
   Genes: SF0134

tetrahydromethanopterin biosynthesis
1. dihydroneopterin aldolase (H2NEOPTERINALDOL-RXN)
   D-erythro-7,8-dihydroneopterin → 6-(hydroxymethyl)-7,8-dihydropterin + glycolaldehyde  (cytosol)
   Genes: SF3099
2. 2-amino-4-hydroxy-6- hydroxymethyldihydropteridine pyrophosphokinase (RXN-15733)
   6-[1-hydroxyethyl]-7-methyl-7,8-dihydropterin + ATP → [1-(2-amino-7-methyl-4-oxo-7,8-dihydro-3H-pteridin-6-yl)]ethyl diphosphate + AMP + H+  (cytosol)
   Genes: SF0134

6-hydroxymethyl-dihydropterin diphosphate biosynthesis V (Pyrococcus)
1. 2-amino-4-hydroxy-6- hydroxymethyldihydropteridine pyrophosphokinase (H2PTERIDINEPYROPHOSPHOKIN-RXN)
   6-(hydroxymethyl)-7,8-dihydropterin + ATP → H+ + (7,8-dihydropterin-6-yl)methyl diphosphate + AMP  (cytosol)
   Genes: SF0134

3-phenylpropanoate and 3-(3-hydroxyphenyl)propanoate degradation to 2-hydroxypentadienoate
1. 3-phenylpropionate dioxygenase (HCAMULTI-RXN)
   NADH + dioxygen + H+ + 3-phenylpropanoate → 3-(5,6-dihydroxycyclohexa-1,3-dien-1-yl)propanoate + NAD+  (cytosol)
   Genes: (SF2585) or (SF2586) or (SF2587)
2. 2,3-dihydroxy-2,3-dihydrophenylpropionate dehydrogenase (PHENPRODIOLDEHYDROG-RXN)
   3-(5,6-dihydroxycyclohexa-1,3-dien-1-yl)propanoate + NAD+ → H+ + 3-(2,3-dihydroxyphenyl)propanoate + NADH  (cytosol)
   Genes: SF2588

heme a biosynthesis
1. heme o biosynthesis (HEMEOSYN-RXN)
   protoheme + (2E,6E)-farnesyl diphosphate + H2O → ferroheme o + diphosphate  (cytosol)
   Genes: SF0369

3,8-divinyl-chlorophyllide a biosynthesis II (anaerobic)
1. uroporphyrinogen decarboxylase (UROGENDECARBOX-RXN)
   uroporphyrinogen-III + 4 H+ → coproporphyrinogen III + 4 CO2  (cytosol)
   Genes: SF4069
2. putative oxygen-independent coproporphyrinogen III oxidase (HEMN-RXN)
   2 S-adenosyl-L-methionine + coproporphyrinogen III → protoporphyrinogen IX + 2 CO2 + 2 L-methionine + 2 5'-deoxyadenosine  (cytosol)
   Genes: (SF3937) or (SF2946)

acyl carrier protein activation
1. 4'-phosphopantetheinyl transferase acpT (HOLO-ACP-SYNTH-RXN)
   all apo-acyl carrier proteins + coenzyme A → adenosine 3',5'-bisphosphate + all holo-acyl carrier proteins + H+  (cytosol)
   Genes: (SF2625) or (SF3493)

S-adenosyl-L-methionine cycle II
1. 5-methyltetrahydropteroyltriglutamate-- homocysteine S-methyltransferase (HOMOCYSMET-RXN)
   5-methyltetrahydropteroyl tri-L-glutamate + L-homocysteine → tetrahydropteroyl tri-L-glutamate + L-methionine  (cytosol)
   Genes: (SF3907) or (SF4085)

L-methionine biosynthesis III
1. 5-methyltetrahydropteroyltriglutamate-- homocysteine S-methyltransferase (HOMOCYSMET-RXN)
   5-methyltetrahydropteroyl tri-L-glutamate + L-homocysteine → tetrahydropteroyl tri-L-glutamate + L-methionine  (cytosol)
   Genes: (SF3907) or (SF4085)
2. methionine synthase (HOMOCYSMETB12-RXN)
   L-homocysteine + a 5-methyltetrahydrofolate → L-methionine + a tetrahydrofolate  (cytosol)
   Genes: SF4085

L-methionine salvage from L-homocysteine
1. methionine synthase (HOMOCYSMETB12-RXN)
   L-homocysteine + a 5-methyltetrahydrofolate → L-methionine + a tetrahydrofolate  (cytosol)
   Genes: SF4085

L-threonine biosynthesis
1. homoserine kinase (HOMOSERKIN-RXN)
   L-homoserine + ATP → H+ + O-phospho-L-homoserine + ADP  (cytosol)
   Genes: SF0003
2. threonine synthase (THRESYN-RXN)
   O-phospho-L-homoserine + H2O → phosphate + L-threonine  (cytosol)
   Genes: SF0004

mono-trans, poly-cis decaprenyl phosphate biosynthesis
1. isopentenyl-diphosphate delta-isomerase, type 1 (IPPISOM-RXN)
   isopentenyl diphosphate ⇌ prenyl diphosphate  (cytosol)
   Genes: SF2875

salicylate biosynthesis I
1. isochorismate synthase, entC (ISOCHORSYN-RXN)
   chorismate ⇌ isochorismate  (cytosol)
   Genes: SF2344

Kdo transfer to lipid IVA II
1. 3-deoxy-D-manno-octulosonic-acid transferase (KDOTRANS-RXN)
   CMP-3-deoxy-β-D-manno-octulosonate + lipid IVA (E. coli) → α-Kdo-(2→6)-lipid IVA (E. coli) + CMP + H+  (cytosol)
   Genes: SF3672

Kdo transfer to lipid IVA I
1. 3-deoxy-D-manno-octulosonic-acid transferase (KDOTRANS-RXN)
   CMP-3-deoxy-β-D-manno-octulosonate + lipid IVA (E. coli) → α-Kdo-(2→6)-lipid IVA (E. coli) + CMP + H+  (cytosol)
   Genes: SF3672

Entner-Doudoroff shunt
1. phosphogluconate dehydratase (PGLUCONDEHYDRAT-RXN)
   D-gluconate 6-phosphate → H2O + 2-dehydro-3-deoxy-D-gluconate 6-phosphate  (cytosol)
   Genes: SF1861
2. 2-dehydro-3-deoxyphosphogluconate aldolase/4-hydroxy-2-oxoglutarate aldolase (KDPGALDOL-RXN)
   2-dehydro-3-deoxy-D-gluconate 6-phosphate → pyruvate + D-glyceraldehyde 3-phosphate  (cytosol)
   Genes: SF1860

D-glucosaminate degradation
1. 2-dehydro-3-deoxyphosphogluconate aldolase/4-hydroxy-2-oxoglutarate aldolase (KDPGALDOL-RXN)
   2-dehydro-3-deoxy-D-gluconate 6-phosphate → pyruvate + D-glyceraldehyde 3-phosphate  (cytosol)
   Genes: SF1860
2. PTS system, glucitol/sorbitol-specific, IIB component (RXN-14729)
   an [HPr protein]-Nπ-phospho-L-histidine [cytosol] + 2-amino-2-deoxy-D-gluconate [extracellular] → 2-amino-2-deoxy-D-gluconate 6-phosphate [cytosol] + an [HPr]-L-histidine [cytosol]
   Genes: (SF1105) or (SF1488) or (SF2483) or (SF0614) or (SF3780) or (SF2155) or (SF1645) or (SF2252) or (SF4349) or (SF2470) or (SF3168) or (SF1411) or (SF2472) or (SF4250) or (SF3976) or (SF2156) or (SF2726) or (SF3977) or (SF3733) or (SF3633)

2-deoxy-D-glucose 6-phosphate degradation
1. 2-deoxy-D-gluconate 3-dehydrogenase (KDUD-RXN)
   2-deoxy-D-gluconate + NAD+ → 3-dehydro-2-deoxy-D-gluconate + NADH + H+  (cytosol)
   Genes: SF2852

lactose degradation II
1. beta-galactosidase, subunit alpha (KETOLACTOSE-RXN)
   3'-ketolactose + H2O → 3-keto-β-D-galactose + D-glucopyranose  (cytosol)
   Genes: SF3116

UDP-N-acetyl-D-galactosamine biosynthesis III
1. glucose-6-phosphate isomerase (PGLUCISOM-RXN)
   D-glucopyranose 6-phosphate ⇌ β-D-fructofuranose 6-phosphate  (cytosol)
   Genes: SF4180
2. glutamine-fructose-6-phosphate transaminase (isomerizing) (L-GLN-FRUCT-6-P-AMINOTRANS-RXN)
   β-D-fructofuranose 6-phosphate + L-glutamine ⇌ D-glucosamine 6-phosphate + L-glutamate  (cytosol)
   Genes: SF3809

methylglyoxal degradation V
1. aldehyde dehydrogenase A (LACTALDDEHYDROG-RXN)
   (S)-lactaldehyde + H2O + NAD+ → (S)-lactate + NADH + 2 H+  (cytosol)
   Genes: SF1797
2. L-lactate dehydrogenase (cytochrome) (L-LACTATE-DEHYDROGENASE-CYTOCHROME-RXN)
   (S)-lactate + 2 an oxidized c-type cytochrome → pyruvate + 2 a reduced c-type cytochrome + 2 H+  (cytosol)
   Genes: SF3644

L-rhamnose degradation II
1. aldehyde dehydrogenase A (LACTALDDEHYDROG-RXN)
   (S)-lactaldehyde + H2O + NAD+ → (S)-lactate + NADH + 2 H+  (cytosol)
   Genes: SF1797

L-lactaldehyde degradation (aerobic)
1. aldehyde dehydrogenase A (LACTALDDEHYDROG-RXN)
   (S)-lactaldehyde + H2O + NAD+ → (S)-lactate + NADH + 2 H+  (cytosol)
   Genes: SF1797

L-lactaldehyde degradation (anaerobic)
1. lactaldehyde reductase (LACTALDREDUCT-RXN)
   (S)-propane-1,2-diol + NAD+ ⇌ (S)-lactaldehyde + NADH + H+  (cytosol)
   Genes: SF2813

(Kdo)2-lipid A biosynthesis I
1. lipid A biosynthesis lauroyl acyltransferase (LAUROYLACYLTRAN-RXN)
   a dodecanoyl-[acp] + α-Kdo-(2->4)-α-Kdo-(2->6)-lipid IVA (E. coli) → α-Kdo-(2->4)-α-Kdo-(2->6)-(lauroyl)-lipid IVA (E. coli) + a soluble [acyl-carrier protein]  (cytosol)
   Genes: SF1061
2. lipid A biosynthesis (KDO)2-(lauroyl)-lipid IVA acyltransferase (MYRISTOYLACYLTRAN-RXN)
   a myristoyl-[acp] + α-Kdo-(2->4)-α-Kdo-(2->6)-(lauroyl)-lipid IVA (E. coli) → α-D-Kdo-(2→4)-α-D-Kdo-(2→6)-lipid A (E. coli) + a soluble [acyl-carrier protein]  (cytosol)
   Genes: SF1865

N-end rule pathway I (prokaryotic)
1. leucyl/phenylalanyl-tRNA--protein transferase (LEUCYLTRANSFERASE-RXN)
   an L-leucyl-[tRNALeu] + an N-terminal L-lysyl-[protein] → a [protein] N-terminal L-leucyl-L-lysine + H+ + a tRNALeu  (cytosol)
   Genes: SF0844
2. leucyl/phenylalanyl-tRNA--protein transferase (RXN-17846)
   an L-leucyl-[tRNALeu] + an N-terminal arginyl-[protein] → a [protein] N-terminal L-leucyl-L-arginine + a tRNALeu + H+  (cytosol)
   Genes: SF0844

L-lyxose degradation
1. L-ribulose-5-phosphate 3-epimerase (LXULRU5P-RXN)
   L-xylulose 5-phosphate → L-ribulose 5-phosphate  (cytosol)
   Genes: SF4352
2. L-ribulose-5-phosphate 4-epimerase (RIBULPEPIM-RXN)
   L-ribulose 5-phosphate ⇌ D-xylulose 5-phosphate  (cytosol)
   Genes: (SF4353) or (SF0056)

PWY0-1601
1. lysine decarboxylase, constitutive (LYSDECARBOX-RXN)
   L-lysine + H+ → cadaverine + CO2  (cytosol)
   Genes: SF0176

L-lysine degradation I
1. lysine decarboxylase, constitutive (LYSDECARBOX-RXN)
   L-lysine + H+ → cadaverine + CO2  (cytosol)
   Genes: SF0176
2. gamma-glutamyl-gamma-aminobutyraldehyde dehydrogenase (RXN0-7318)
   5-aminopentanal + NAD+ + H2O → 5-aminopentanoate + NADH + 2 H+  (cytosol)
   Genes: SF1305

desferrioxamine E biosynthesis
1. lysine decarboxylase, constitutive (LYSDECARBOX-RXN)
   L-lysine + H+ → cadaverine + CO2  (cytosol)
   Genes: SF0176

bisucaberin biosynthesis
1. lysine decarboxylase, constitutive (LYSDECARBOX-RXN)
   L-lysine + H+ → cadaverine + CO2  (cytosol)
   Genes: SF0176

L-lysine degradation X
1. lysine decarboxylase, constitutive (LYSDECARBOX-RXN)
   L-lysine + H+ → cadaverine + CO2  (cytosol)
   Genes: SF0176
2. gamma-glutamyl-gamma-aminobutyraldehyde dehydrogenase (RXN0-7318)
   5-aminopentanal + NAD+ + H2O → 5-aminopentanoate + NADH + 2 H+  (cytosol)
   Genes: SF1305

desferrioxamine B biosynthesis
1. lysine decarboxylase, constitutive (LYSDECARBOX-RXN)
   L-lysine + H+ → cadaverine + CO2  (cytosol)
   Genes: SF0176

aminopropylcadaverine biosynthesis
1. lysine decarboxylase, constitutive (LYSDECARBOX-RXN)
   L-lysine + H+ → cadaverine + CO2  (cytosol)
   Genes: SF0176

lupanine biosynthesis
1. lysine decarboxylase, constitutive (LYSDECARBOX-RXN)
   L-lysine + H+ → cadaverine + CO2  (cytosol)
   Genes: SF0176

mupirocin biosynthesis
1. malonyl CoA-acyl carrier protein transacylase (MALONYL-COA-ACP-TRANSACYL-RXN)
   malonyl-CoA + a soluble [acyl-carrier protein] → coenzyme A + a malonyl-[acp]  (cytosol)
   Genes: SF1096

fatty acid biosynthesis (plant mitochondria)
1. malonyl CoA-acyl carrier protein transacylase (MALONYL-COA-ACP-TRANSACYL-RXN)
   malonyl-CoA + a soluble [acyl-carrier protein] → coenzyme A + a malonyl-[acp]  (cytosol)
   Genes: SF1096

fatty acid biosynthesis initiation I
1. acetyl-CoA carboxylase, carboxyl transferase, beta subunit (RXN0-5055)
   acetyl-CoA + a [carboxyl-carrier protein dimer]-N6-carboxybiotinyl-L-lysine → malonyl-CoA + a [biotin carboxyl-carrier-protein dimer]-N6-biotinyl-L-lysine  (cytosol)
   Genes: (SF2392) or (SF0175)
2. malonyl CoA-acyl carrier protein transacylase (MALONYL-COA-ACP-TRANSACYL-RXN)
   malonyl-CoA + a soluble [acyl-carrier protein] → coenzyme A + a malonyl-[acp]  (cytosol)
   Genes: SF1096

D-xylose degradation IV
1. malate synthase G (MALSYN-RXN)
   glyoxylate + acetyl-CoA + H2O → H+ + (S)-malate + coenzyme A  (cytosol)
   Genes: SF3015

glycolate and glyoxylate degradation II
1. malate synthase G (MALSYN-RXN)
   glyoxylate + acetyl-CoA + H2O → H+ + (S)-malate + coenzyme A  (cytosol)
   Genes: SF3015

crotonyl-CoA/ethylmalonyl-CoA/hydroxybutyryl-CoA cycle (engineered)
1. malate synthase G (MALSYN-RXN)
   glyoxylate + acetyl-CoA + H2O → H+ + (S)-malate + coenzyme A  (cytosol)
   Genes: SF3015
2. methylmalonyl-CoA mutase (METHYLMALONYL-COA-MUT-RXN)
   (R)-methylmalonyl-CoA ⇌ succinyl-CoA  (cytosol)
   Genes: SF2902

L-arabinose degradation IV
1. malate synthase G (MALSYN-RXN)
   glyoxylate + acetyl-CoA + H2O → H+ + (S)-malate + coenzyme A  (cytosol)
   Genes: SF3015

mannitol cycle
1. mannitol-1-phosphate 5-dehydrogenase (MANNPDEHYDROG-RXN)
   D-mannitol 1-phosphate + NAD+ ⇌ H+ + β-D-fructofuranose 6-phosphate + NADH  (cytosol)
   Genes: SF3634

mannitol degradation I
1. mannitol-1-phosphate 5-dehydrogenase (MANNPDEHYDROG-RXN)
   D-mannitol 1-phosphate + NAD+ ⇌ H+ + β-D-fructofuranose 6-phosphate + NADH  (cytosol)
   Genes: SF3634

beta-1,4-D-mannosyl-N-acetyl-D-glucosamine degradation
1. mannose-6-phosphate isomerase, class I (MANNPISOM-RXN)
   D-mannopyranose 6-phosphate ⇌ β-D-fructofuranose 6-phosphate  (cytosol)
   Genes: SF1636

D-mannose degradation I
1. PTS system, glucitol/sorbitol-specific, IIB component (TRANS-RXN-165)
   an [HPr protein]-Nπ-phospho-L-histidine [cytosol] + D-Mannose [extracellular] → D-mannopyranose 6-phosphate [cytosol] + an [HPr]-L-histidine [cytosol]
   Genes: (SF1105) or (SF1488) or (SF2483) or (SF0614) or (SF3780) or (SF2155) or (SF2252) or (SF1645) or (SF4349) or (SF2470) or (SF3168) or (SF1411) or (SF2472) or (SF4250) or (SF3976) or (SF2156) or (SF2726) or (SF3977) or (SF3733) or (SF3633)
2. mannose-6-phosphate isomerase, class I (MANNPISOM-RXN)
   D-mannopyranose 6-phosphate ⇌ β-D-fructofuranose 6-phosphate  (cytosol)
   Genes: SF1636

beta-(1,4)-mannan degradation
1. mannose-6-phosphate isomerase, class I (MANNPISOM-RXN)
   D-mannopyranose 6-phosphate ⇌ β-D-fructofuranose 6-phosphate  (cytosol)
   Genes: SF1636

1,5-anhydrofructose degradation
1. mannose-6-phosphate isomerase, class I (MANNPISOM-RXN)
   D-mannopyranose 6-phosphate ⇌ β-D-fructofuranose 6-phosphate  (cytosol)
   Genes: SF1636
2. glucose-6-phosphate isomerase (PGLUCISOM-RXN)
   D-glucopyranose 6-phosphate ⇌ β-D-fructofuranose 6-phosphate  (cytosol)
   Genes: SF4180

mannitol degradation II
1. mannose-6-phosphate isomerase, class I (MANNPISOM-RXN)
   D-mannopyranose 6-phosphate ⇌ β-D-fructofuranose 6-phosphate  (cytosol)
   Genes: SF1636

PWY3O-1743
1. mannose-6-phosphate isomerase, class I (MANNPISOM-RXN)
   D-mannopyranose 6-phosphate ⇌ β-D-fructofuranose 6-phosphate  (cytosol)
   Genes: SF1636

mannitol biosynthesis
1. mannose-6-phosphate isomerase, class I (MANNPISOM-RXN)
   D-mannopyranose 6-phosphate ⇌ β-D-fructofuranose 6-phosphate  (cytosol)
   Genes: SF1636

formate assimilation into 5,10-methylenetetrahydrofolate
1. methylenetetrahydrofolate dehydrogenase/methenyltetrahydrofolate cyclohydrolase (METHYLENETHFDEHYDROG-NADP-RXN)
   a 5,10-methylenetetrahydrofolate + NADP+ ⇌ a 5,10-methenyltetrahydrofolate + NADPH  (cytosol)
   Genes: SF0460
2. methylenetetrahydrofolate dehydrogenase/methenyltetrahydrofolate cyclohydrolase (METHENYLTHFCYCLOHYDRO-RXN)
   a 5,10-methenyltetrahydrofolate + H2O ⇌ an N10-formyltetrahydrofolate + H+  (cytosol)
   Genes: SF0460

reductive acetyl coenzyme A pathway I (homoacetogenic bacteria)
1. methylenetetrahydrofolate dehydrogenase/methenyltetrahydrofolate cyclohydrolase (METHYLENETHFDEHYDROG-NADP-RXN)
   a 5,10-methylenetetrahydrofolate + NADP+ ⇌ a 5,10-methenyltetrahydrofolate + NADPH  (cytosol)
   Genes: SF0460
2. methylenetetrahydrofolate dehydrogenase/methenyltetrahydrofolate cyclohydrolase (METHENYLTHFCYCLOHYDRO-RXN)
   a 5,10-methenyltetrahydrofolate + H2O ⇌ an N10-formyltetrahydrofolate + H+  (cytosol)
   Genes: SF0460

L-histidine degradation III
1. methylenetetrahydrofolate dehydrogenase/methenyltetrahydrofolate cyclohydrolase (METHENYLTHFCYCLOHYDRO-RXN)
   a 5,10-methenyltetrahydrofolate + H2O ⇌ an N10-formyltetrahydrofolate + H+  (cytosol)
   Genes: SF0460

conversion of succinate to propanoate
1. methylmalonyl-CoA mutase (METHYLMALONYL-COA-MUT-RXN)
   (R)-methylmalonyl-CoA ⇌ succinyl-CoA  (cytosol)
   Genes: SF2902
2. methylmalonyl-CoA decarboxylase (RXN0-310)
   H+ + (R)-methylmalonyl-CoA → propanoyl-CoA + CO2  (cytosol)
   Genes: SF2904

propanoyl CoA degradation I
1. methylmalonyl-CoA mutase (METHYLMALONYL-COA-MUT-RXN)
   (R)-methylmalonyl-CoA ⇌ succinyl-CoA  (cytosol)
   Genes: SF2902

S-methyl-5'-thioadenosine degradation IV
1. MTA/SAH nucleosidase (METHYLTHIOADENOSINE-NUCLEOSIDASE-RXN)
   S-methyl-5'-thioadenosine + H2O → 5-(methylsulfanyl)-D-ribose + adenine  (cytosol)
   Genes: SF0151

S-methyl-5'-thioadenosine degradation I
1. MTA/SAH nucleosidase (METHYLTHIOADENOSINE-NUCLEOSIDASE-RXN)
   S-methyl-5'-thioadenosine + H2O → 5-(methylsulfanyl)-D-ribose + adenine  (cytosol)
   Genes: SF0151

myo-inositol biosynthesis
1. inositol-1-monophosphatase (MYO-INOSITOL-1OR-4-MONOPHOSPHATASE-RXN)
   1D-myo-inositol 3-monophosphate + H2O → phosphate + myo-inositol  (cytosol)
   Genes: SF2580

N-acetylglucosamine degradation II
1. N-acetylglucosamine kinase (N-ACETYLGLUCOSAMINE-KINASE-RXN)
   N-Acetyl-D-glucosamine + ATP → N-acetyl-D-glucosamine 6-phosphate + ADP + H+  (cytosol)
   Genes: SF1123

peptidoglycan biosynthesis I (meso-diaminopimelate containing)
1. UDP-N-acetylmuramoyl-L-alanyl-D-glutamyl-meso-2,6-diaminopimelyl-D-alanyl-D-alanine:undecaprenyl-phosphate transferase (PHOSNACMURPENTATRANS-RXN)
   UDP-N-acetyl-α-D-muramoyl-L-alanyl-γ-D-glutamyl-meso-2,6-diaminopimeloyl-D-alanyl-D-alanine + di-trans,octa-cis-undecaprenyl phosphate → undecaprenyldiphospho-N-acetylmuramoyl-L-alanyl-γ-D-glutamyl-meso-2,6-diaminopimeloyl-D-alanyl-D-alanine + UMP  (cytosol)
   Genes: SF0084
2. UDP-N-acetyl-D-glucosamine:N-acetylmuramoyl-L-alanyl-D-glutamyl-meso-2,6-diaminopimelyl-D-alanyl-D-alanine-diphosphoundecaprenol 4-β-N-acetylglucosaminlytransferase (NACGLCTRANS-RXN)
   undecaprenyldiphospho-N-acetylmuramoyl-L-alanyl-γ-D-glutamyl-meso-2,6-diaminopimeloyl-D-alanyl-D-alanine + UDP-N-acetyl-α-D-glucosamine ⇌ H+ + ditrans,octacis-undecaprenyldiphospho-[(N-acetyl-β-D-glucosaminyl)-(1,4)-]-N-acetyl-α-D-muramoyl-L-alanyl-γ-D-glutamyl-meso-2,6-diaminopimeloyl-D-alanyl-D-alanine + UDP  (cytosol)
   Genes: SF0087